3B05 (sirno/niche_expansion_data): Putative Transporters
Organism: an organism or community that the file does not name
4 reactions and 1 gene.
The model file names no subsystems; reactions are grouped by the subsystem or pathway that their identifiers have in BiGG, VMH, KEGG or MetaCyc, so a group may be only a fragment of its pathway.

- Cyanate [extracellular space] + H+ [extracellular space] -> Cyanate [cytosol] + H+ [cytosol]. Cyanate transport via proton symport, no gene assigned.
- D-Galactarate [extracellular space] + H+ [extracellular space] <-> D-Galactarate [cytosol] + H+ [cytosol]. D-galactarte transport via proton symport, reversible, no gene assigned.
- D-Glucarate [extracellular space] + H+ [extracellular space] <-> D-Glucarate [cytosol] + H+ [cytosol]. D-glucarate transport via proton symport, reversible, no gene assigned.
- H+ [extracellular space] + Phenylpropanoate [extracellular space] <-> H+ [cytosol] + Phenylpropanoate [cytosol]. 3-phenylpropionate transport via proton symport, reversible, encoded by SEED_fig_75687_3_peg_1147.